Path2Models BMID000000140559: Steroid degradation
Organism: Gordonia bronchialis (strain ATCC 25592 / DSM 43247 / JCM 3198 / NCTC 10667)
9 reactions and 23 genes.
The model assigns no subsystems; reactions are grouped by the KEGG pathway of their KEGG reaction, so a group may be only a fragment of its pathway. Arrows are two-way because the pipeline did not curate directions.

reaction | equation | compartment | EC | gene rule | PMID
MNXR19061_i: cholest-4-en-3-one,NADH:oxygen oxidoreductase (26-hydroxylating) | H2O + 3-oxocholest-4-en-26-ol + NAD(+) ⇌ H(+) + NADH(2-) + dioxygen + cholest-4-en-3-one | intracellular | 1.14.13.141 | Gbro_3970 or MetaCyc_GHJF_4014_MONOMER | -
MNXR6103_i: Cholesterol:oxygen oxidoreductase | cholesterol + dioxygen ⇌ hydrogen peroxide + cholest-4-en-3-one | intracellular | 1.1.3.6 | Gbro_1204 or Gbro_1728 or Gbro_2398 or Gbro_2399 or Gbro_4774 or MetaCyc_GHJF_2430_MONOMER or MetaCyc_GHJF_2431_MONOMER or MetaCyc_GHJF_4815_MONOMER | -
MNXR19062_i: androsta-1,4-diene-3,17-dione,NADH:oxygen oxidoreductase (9alpha-hydroxylating) | H2O + 9alpha-hydroxyandrosta-1,4-diene-3,17-dione + NAD(+) ⇌ H(+) + NADH(2-) + androsta-1,4-diene-3,17-dione + dioxygen | intracellular | 1.14.13.142 | Gbro_0919 or Gbro_3782 or MetaCyc_GHJF_926_MONOMER | -
MNXR58216_i: androstenedione:acceptor Delta1-oxidoreductase | androstenedione + an oxidized electron acceptor ⇌ AH2 + androsta-1,4-diene-3,17-dione | intracellular | 1.3.99.4 | Gbro_0895 or MetaCyc_GHJF_902_MONOMER | -
MNXR61233_i: 3-hydroxy-9,10-secoandrosta-1,3,5(10)-triene-9,17-dione,FMNH2:oxygen oxidoreductase | H(+) + H2O + 3,4-dihydroxy-9,10-secoandrosta-1,3,5(10)-triene-9,17-dione + flavin mononucleotide ⇌ FMNH2 + dioxygen + 3-hydroxy-9,10-secoandrosta-1,3,5(10)-triene-9,17-dione | intracellular | 1.14.14.12 | Gbro_0920 or Gbro_0922 or MetaCyc_GHJF_927_MONOMER | -
MNXR19078_i: R09885 | 3-hydroxy-9,10-secoandrosta-1,3,5(10)-triene-9,17-dione ⇌ 9alpha-hydroxyandrosta-1,4-diene-3,17-dione | intracellular | - | - | -
MNXR56775_i: 3,4-Dihydroxy-9,10-secoandrosta-1,3,5(10)-triene-9,17-dione:oxygen 4,5-oxidoreductase (decyclizing) | H(+) + 3-Hydroxy-5,9,17-trioxo-4,5:9,10-disecoandrosta-1(10),2-dien-4-oate ⇌ 3,4-dihydroxy-9,10-secoandrosta-1,3,5(10)-triene-9,17-dione + dioxygen | intracellular | 1.13.11.25 | Gbro_0921 or MetaCyc_GHJF_928_MONOMER | -
MNXR9757_i: 5-androstene-3,17-dione delta5-delta4-isomerase | androstenedione ⇌ 5-androstene-3,17-dione | intracellular | 5.3.3.1 | Gbro_4817 or MetaCyc_GHJF_4858_MONOMER | -
MNXR61251_i: 4,5:9,10-diseco-3-hydroxy-5,9,17-trioxoandrosta-1(10),2-diene-4-oate hydrolase ( (2Z,4Z)-2-hydroxyhexa-2,4-dienoate-forming) | H2O + 3-Hydroxy-5,9,17-trioxo-4,5:9,10-disecoandrosta-1(10),2-dien-4-oate ⇌ H(+) + 2-Hydroxy-cis-hex-2,4-dienoate + 9,17-dioxo-1,2,3,4,10,19-hexanorandrostan-5-oate | intracellular | 3.7.1.17 | MetaCyc_GHJF_4542_MONOMER | -